Retinol metabolism in Desulfovibrio vulgaris (strain Miyazaki F / DSM 19637)
Subsystem of Path2Models BMID000000140595, a genome-scale metabolic model of Desulfovibrio vulgaris (strain Miyazaki F / DSM 19637). It holds 2 reactions and 1 gene.
The model assigns no subsystems; reactions are grouped by the KEGG pathway of their KEGG reaction, so a group may be only a fragment of its pathway. Arrows are two-way because the pipeline did not curate directions.

reaction | equation | compartment | EC | gene rule | PMID
retinol:NAD+ oxidoreductase | H(+) + NADH(2-) + retinal <-> all-trans-retinol + NAD(+) | intracellular | 1.1.1.1, 1.1.1.105 | DvMF_1315 | -
retinol: NADP+ oxidoreductase | H(+) + retinal + NADPH <-> all-trans-retinol + NADP(+) | intracellular | 1.1.1.-, 1.1.1.105, 1.1.1.300 | DvMF_1315 | -